A KEGG organism pathway
Organism: Sinorhizobium meliloti AK83 (Prokaryotes > Bacteria > Alphaproteobacteria > Sinorhizobium)
Derived from the reference map by orthology, which does not show that the pathway is active here.

Reaction sequence 1:
(1) Acetyl-CoA <=> Acetyl phosphate. Acetyl-CoA + Orthophosphate <=> CoA + Acetyl phosphate (R00230, EC 2.3.1.8). Catalysed by phosphate acetyltransferase: Sinme_4739.
(2) Acetyl phosphate <=> Acetate. ATP + Acetate <=> ADP + Acetyl phosphate (R00315, EC 2.7.2.1). Catalysed by acetate kinase: Sinme_4854.

Reaction sequence 2 (genes listed for only part of it):
(1) Acetyl-CoA => Pyruvate. Reaction R01196 or R10866. No gene is listed for this step.
(2) Pyruvate => Phosphoenolpyruvate. ATP + Pyruvate + Orthophosphate <=> AMP + Phosphoenolpyruvate + Diphosphate (R00206, EC 2.7.9.1). Catalysed by pyruvate, orthophosphate dikinase: Sinme_0641, Sinme_5739.
(3) Phosphoenolpyruvate => Oxaloacetate. Reaction R00345. No gene is listed for this step.
- Alternative to steps 2-3: Pyruvate => Oxaloacetate. ATP + Pyruvate + HCO3- <=> ADP + Orthophosphate + Oxaloacetate (R00344, EC 6.4.1.1). Catalysed by pyruvate carboxylase: Sinme_3273.
(4) Oxaloacetate => (S)-Malate. (S)-Malate + NAD+ <=> Oxaloacetate + NADH + H+ (R00342, EC 1.1.1.37). Catalysed by malate dehydrogenase: Sinme_3109.
(5) (S)-Malate <=> Fumarate. (S)-Malate <=> Fumarate + H2O (R01082, EC 4.2.1.2). Catalysed by fumarate hydratase, class II: Sinme_1764.
(6) Fumarate <=> Succinate. Quinone + Succinate <=> Hydroquinone + Fumarate (R02164, EC 1.3.5.1). Catalysed by succinate dehydrogenase flavoprotein subunit: Sinme_3123; succinate dehydrogenase iron-sulfur subunit: Sinme_3122; succinate dehydrogenase cytochrome b subunit: Sinme_3125; succinate dehydrogenase membrane anchor subunit: Sinme_3124.
(7) Succinate => Succinyl-CoA. ATP + Succinate + CoA <=> ADP + Orthophosphate + Succinyl-CoA (R00405, EC 6.2.1.5). Catalysed by succinyl-CoA synthetase alpha subunit: Sinme_3107; succinyl-CoA synthetase beta subunit: Sinme_3108.
(8) Succinyl-CoA => 2-Oxoglutarate. Reaction R01197. No gene is listed for this step.
(9) 2-Oxoglutarate => Isocitrate. Isocitrate + NADP+ <=> 2-Oxoglutarate + CO2 + NADPH + H+ (R00267, EC 1.1.1.42). Catalysed by isocitrate dehydrogenase: Sinme_1697.
(10) Isocitrate => cis-Aconitate. Isocitrate <=> cis-Aconitate + H2O (R01900, EC 4.2.1.3). Catalysed by aconitate hydratase A / 2-methylisocitrate dehydratase: Sinme_3226.
(11) cis-Aconitate => Citrate. Citrate <=> cis-Aconitate + H2O (R01325, EC 4.2.1.3). Catalysed by aconitate hydratase A / 2-methylisocitrate dehydratase: Sinme_3226.
(12) Citrate => (3S)-Citryl-CoA. Reaction R01322. No gene is listed for this step.
(13) (3S)-Citryl-CoA => Oxaloacetate + Acetyl-CoA. Reaction R00354. No gene is listed for this step.

Further reactions:
- Acetyl-CoA => Malonyl-CoA. ATP + Acetyl-CoA + HCO3- <=> ADP + Orthophosphate + Malonyl-CoA (R00742, EC 6.4.1.2). Catalysed by acetyl-CoA carboxylase, biotin carboxylase subunit: Sinme_1114; acetyl-CoA carboxylase carboxyl transferase subunit alpha: Sinme_2738; acetyl-CoA carboxylase carboxyl transferase subunit beta: Sinme_3361; acetyl-CoA carboxylase biotin carboxyl carrier protein: Sinme_1115.
- (S)-Methylmalonyl-CoA => (R)-Methylmalonyl-CoA. (R)-Methylmalonyl-CoA <=> (S)-Methylmalonyl-CoA (R02765, EC 5.1.99.1). Catalysed by methylmalonyl-CoA/ethylmalonyl-CoA epimerase: Sinme_1079.
- (R)-Methylmalonyl-CoA <=> Succinyl-CoA (R00833, EC 5.4.99.2). Catalysed by methylmalonyl-CoA mutase: Sinme_4285.
- Acetoacetyl-CoA => Acetyl-CoA. 2 Acetyl-CoA <=> CoA + Acetoacetyl-CoA (R00238, EC 2.3.1.9). Catalysed by acetyl-CoA C-acetyltransferase: Sinme_0177, Sinme_0593, Sinme_1596, Sinme_3259, Sinme_5985.
- Formate + Tetrahydrofolate => 10-Formyltetrahydrofolate. Tetrahydrofolate + Formate + ATP <=> ADP + Orthophosphate + 10-Formyltetrahydrofolate (R00943, EC 6.3.4.3). Catalysed by formate--tetrahydrofolate ligase: Sinme_2437.
- 10-Formyltetrahydrofolate => 5,10-Methenyltetrahydrofolate. 5,10-Methenyltetrahydrofolate + H2O <=> 10-Formyltetrahydrofolate + H+ (R01655, EC 3.5.4.9). Catalysed by methylenetetrahydrofolate dehydrogenase (NADP+) / methenyltetrahydrofolate cyclohydrolase: Sinme_0387, Sinme_3412.
- 5,10-Methenyltetrahydrofolate => 5,10-Methylenetetrahydrofolate. 5,10-Methylenetetrahydrofolate + NADP+ <=> 5,10-Methenyltetrahydrofolate + NADPH (R01220, EC 1.5.1.5). Catalysed by methylenetetrahydrofolate dehydrogenase (NADP+) / methenyltetrahydrofolate cyclohydrolase: Sinme_0387, Sinme_3412.
- 5,10-Methylenetetrahydrofolate => 5-Methyltetrahydrofolate. 5-Methyltetrahydrofolate + NAD+ <=> 5,10-Methylenetetrahydrofolate + NADH + H+ (R07168, EC 1.5.1.54). Catalysed by methylenetetrahydrofolate reductase (NADH): Sinme_1958, Sinme_2179.
- Acetate => Acetyl-CoA. ATP + Acetate + CoA <=> AMP + Diphosphate + Acetyl-CoA (R00235, EC 6.2.1.1). Catalysed by acetyl-CoA synthetase: Sinme_2686, Sinme_3318.

The pathway described above: Carbon fixation pathways in prokaryotes - Sinorhizobium meliloti AK83
KEGG pathway smk00720
Class: Metabolism > Energy metabolism

Carbon fixation is an important pathway for autotrophs living in various environments. Plants and cyanobacteria fix CO2 as organic compounds using solar energy mainly by the reductive pentose phosphate cycle (also called Calvin cycle, Calvin-Benson cycle, or Calvin-Benson-Bassham cycle). There are, at least, five additional carbon fixation pathways known to exist in autotrophic bacteria and archaea, which differ in reducing compounds, energy source, and oxygen sensitivity of enzymes. (i) The reductive citric acid cycle (Arnon-Buchanan cycle) is found in microaerophiles and anaerobes, such as green sulfur bacteria. In one complete turn of this cycle, four molecules of CO2 are fixed by the enzymes that are sensitive to oxygen, resulting in the production of one molecule of oxaloacetate, which is itself an intermediate of the cycle. (ii) The reductive acetyl-CoA pathway (Wood-Ljungdahl pathway) is found in strictly anaerobic bacteria and archaea (Proteobacteria, Planctomycetes, Spirochaetes, and Euryarchaeota), some of which are methane-forming. A bifunctional enzyme, carbon monoxide dehydrogenase/acetyl-CoA synthase, catalyzes the reactions from CO2 to CO and from CO2 to a methyl group, and then to generate acetyl-CoA. (iii) The 3-hydroxypropionate bicycle is found in some green non-sulphur bacteria of the family Chloroflexaceae. In one complete turn of this bicycle, three molecules of bicarbonate are converted into one molecule of pyruvate. In addition, this bicycle provides the secondary benefit of useful intermediates for biosynthesis: acetyl-CoA, glyoxylate, and succinyl-CoA. (iv) The hydroxypropionate-hydroxybutyrate cycle is found in aerobic Crenarchaeota, Acidianus, Metallosphaera, and Sulfolobales. Some of the intermediates and the carboxylation reactions are the same as in the 3-hydroxypropionate bicycle. One complete turn of this cycle generates two molecules of acetyl-CoA, one of which is reutilized in the the cycle and the other is removed for cell material biosynthesis. (v) The dicarboxylate-hydroxybutyrate cycle was named after its intermediates: succinate (a kind of dicarboxylate) and hydroxybutyrate. This cycle has been found only in Ignicoccus hospitals, a strictly anaerobic hyperthermophilic archaea. Recent genome study suggests that this cycle may exist in Desulfurococcales (to which Ignicoccus belongs) and Thermoproteales (a taxon close to the origin of archaea). The first half of the cycle, from acetyl-CoA to succinate-CoA, corresponds to the reductive citric acid cycle and the latter half of the cycle, from succinate-CoA to two molecules of acetyl-CoA, corresponds to the hydroxypropionate-hydroxybutyrate cycle.

Modules complete in this genome:
- Phosphate acetyltransferase-acetate kinase pathway, acetyl-CoA => acetate (M00579)
